Pentose phosphate pathway in Streptococcus mutans 15VF2
Subsystem of AGORA2 Streptococcus mutans 15VF2, a genome-scale metabolic model of Streptococcus mutans 15VF2, version 2.01. It holds 13 reactions and 14 genes.

reaction | equation | compartment | EC | gene rule | PMID
HMR_9800: ATP:Sedoheptulose 1-Phosphotransferase | Sedoheptulose + ATP <=> Sedoheptulose 1-phosphate + ADP + H+ | cytosol | 2.7.1.3 | SMU40_RS05675 | -
PPM: Phosphopentomutase | alpha-D-Ribose 1-phosphate <=> alpha-D-Ribose 5-phosphate | cytosol | 5.4.2.-, 5.4.2.2, 5.4.2.7 | SMU40_RS04790 or WP_002276922.1 | -
PRPPS: Phosphoribosylpyrophosphate Synthetase | ATP + alpha-D-Ribose 5-phosphate <=> AMP + H+ + 5-Phospho-alpha-D-ribose 1-diphosphate | cytosol | 2.7.6.1 | SMU40_RS00270 or SMU40_RS09200 | -
RPI: Ribose-5-Phosphate Isomerase | alpha-D-Ribose 5-phosphate <=> D-ribulose 5-phosphate(2-) | cytosol | 5.3.1.6 | 857145.3.933_39.peg | -
RPE: Ribulose 5-Phosphate 3-Epimerase | D-ribulose 5-phosphate(2-) <=> D-xylulose 5-phosphate(2-) | cytosol | 5.1.3.1 | (SMU40_RS02735 or WP_002277096.1) or (SMU40_RS07345 or WP_002264623.1) | -
TKT1: Transketolase | alpha-D-Ribose 5-phosphate + D-xylulose 5-phosphate(2-) <=> Glyceraldehyde 3-phosphate + Sedoheptulose 7-phosphate | cytosol | 2.2.1.1 | 857145.3.1523_42.peg | -
DRPAr: 2-Deoxy-D-ribose-5-phosphate acetaldehyde-lyase | 2-deoxy-D-ribose 5-phosphate(2-) <=> Acetaldehyde + Glyceraldehyde 3-phosphate | cytosol | 4.1.2.4 | SMU40_RS05690 | -
TKT2: Transketolase | D-Erythrose 4-phosphate + D-xylulose 5-phosphate(2-) <=> D-Fructose 6-phosphate + Glyceraldehyde 3-phosphate | cytosol | 2.2.1.1 | 857145.3.1523_42.peg | -
PFK_3: ATPSedoheptulose 7-phosphate 1-phosphotransferase | ATP + Sedoheptulose 7-phosphate => ADP + H+ + Sedoheptulose 1,7-bisphosphate | cytosol | 2.7.1.11 | SMU40_RS05385 | -
FBA3: Sedoheptulose 1,7-bisphosphate D-glyceraldehyde-3-phosphate-lyase | Sedoheptulose 1,7-bisphosphate <=> Dihydroxyacetone phosphate + D-Erythrose 4-phosphate | cytosol | 4.1.2.13 | SMU40_RS08425 | -
XYLTD_Dr: Xylitol Dehydrogenase (D-Xyulose-Forming) | NAD+ + xylitol <=> H+ + NADH + D-xylulose | cytosol | 1.1.1.9 | - | -
XYLK: Xylulokinase | ATP + D-xylulose => ADP + H+ + D-xylulose 5-phosphate(2-) | cytosol | 2.7.1.17 | - | -
r0570: 2-Deoxy-D-Ribose 1-Phosphate 1, 5-Phosphomutase Ec:5.4.2.7 | 2-Deoxy-D-ribose 1-phosphate <=> 2-deoxy-D-ribose 5-phosphate(2-) | cytosol | 5.4.2.7 | SMU40_RS04790 or WP_002276922.1 | -

Genes: SMU40_RS05690, SMU40_RS08425, SMU40_RS05675, SMU40_RS05385, SMU40_RS04790, WP_002276922.1, SMU40_RS00270, SMU40_RS09200, SMU40_RS02735, WP_002277096.1, SMU40_RS07345, WP_002264623.1, 857145.3.933_39.peg, 857145.3.1523_42.peg